Lactobacillus helveticus strain KLDS1.8701 (Tjmoutinho/Lactobacillus): Reactions with no subsystem (part 2 of 2)
Organism: Lactobacillus helveticus
272 reactions and 197 genes.

reaction | equation | compartment | EC | gene rule | PMID
rxn05435_c: 8-methyl-trans-dec-2-enoyl-ACP:NAD+ oxidoreductase (A-specific) | NADH + H+ + 8-methyl-trans-dec-2-enoyl-ACP => NAD + 8-methyl-decanoyl-ACP | cytosol | 1.3.1.0 | 1587_._22_._peg_._12 | -
rxn05371_c: 8-methyl-decanoyl-ACP:malonyl-[acyl-carrier-protein] C-acyltransferase (decarboxylating) | Malonyl-acyl-carrierprotein- + 8-methyl-decanoyl-ACP => CO2 + ACP + 10-methyl-3-oxo-dodecanoyl-ACP | cytosol | 2.3.1.0 | 1587_._22_._peg_._18 and 1587_._22_._peg_._22 | -
rxn05372_c: 10-methyl-3-oxo-dodecanoyl-ACP:NADP+ oxidoreductase | NADPH + H+ + 10-methyl-3-oxo-dodecanoyl-ACP => NADP + 10-methyl-3-hydroxy-dodecanoyl-ACP | cytosol | 1.1.1.0 | - | -
rxn05373_c: 10-methyl-3-hydroxy-dodecanoyl-ACP hydro-lyase | 10-methyl-3-hydroxy-dodecanoyl-ACP => H2O + 10-methyl-trans-dodec-2-enoyl-ACP | cytosol | 4.2.1.0 | - | -
rxn05436_c: 10-methyl-trans-dodec-2-enoyl-ACP:NAD+ oxidoreductase (A-specific) | NADH + H+ + 10-methyl-trans-dodec-2-enoyl-ACP => NAD + 10-methyl-dodecanoyl-ACP | cytosol | 1.3.1.0 | 1587_._22_._peg_._12 | -
rxn05375_c: 10-methyl-dodecanoyl-ACP:malonyl-[acyl-carrier-protein] C-acyltransferase (decarboxylating) | Malonyl-acyl-carrierprotein- + 10-methyl-dodecanoyl-ACP => CO2 + ACP + 12-methyl-3-oxo-tetra-decanoyl-ACP | cytosol | 2.3.1.0 | 1587_._22_._peg_._18 and 1587_._22_._peg_._22 | -
rxn05376_c: 12-methyl-3-oxo-tetra-decanoyl-ACP:NADP+ oxidoreductase | NADPH + H+ + 12-methyl-3-oxo-tetra-decanoyl-ACP => NADP + 12-methyl-3-hydroxy-tetra-decanoyl-ACP | cytosol | 1.1.1.0 | - | -
rxn05377_c: 12-methyl-3-hydroxy-tetra-decanoyl-ACP hydro-lyase | 12-methyl-3-hydroxy-tetra-decanoyl-ACP => H2O + 12-methyl-trans-tetra-dec-2-enoyl-ACP | cytosol | 4.2.1.0 | - | -
rxn05437_c: 12-methyl-trans-tetra-dec-2-enoyl-ACP:NAD+ oxidoreductase (A-specific) | NADH + H+ + 12-methyl-trans-tetra-dec-2-enoyl-ACP => NAD + 12-methyl-tetra-decanoyl-ACP | cytosol | 1.3.1.0 | 1587_._22_._peg_._12 | -
rxn05379_c: 12-methyl-tetra-decanoyl-ACP:malonyl-[acyl-carrier-protein] C-acyltransferase (decarboxylating) | Malonyl-acyl-carrierprotein- + 12-methyl-tetra-decanoyl-ACP => CO2 + ACP + 14-methyl-3-oxo-hexa-decanoyl-ACP | cytosol | 2.3.1.0 | 1587_._22_._peg_._18 and 1587_._22_._peg_._22 | -
rxn05380_c: 14-methyl-3-oxo-hexa-decanoyl-ACP:NADP+ oxidoreductase | NADPH + H+ + 14-methyl-3-oxo-hexa-decanoyl-ACP => NADP + 14-methyl-3-hydroxy-hexa-decanoyl-ACP | cytosol | 1.1.1.0 | - | -
rxn05381_c: 14-methyl-3-hydroxy-hexa-decanoyl-ACP hydro-lyase | 14-methyl-3-hydroxy-hexa-decanoyl-ACP => H2O + 14-methyl-trans-hexa-dec-2-enoyl-ACP | cytosol | 4.2.1.0 | - | -
rxn05438_c: 14-methyl-trans-hexa-dec-2-enoyl-ACP:NAD+ oxidoreductase (A-specific) | NADH + H+ + 14-methyl-trans-hexa-dec-2-enoyl-ACP => NAD + 14-methyl-hexa-decanoyl-ACP | cytosol | 1.3.1.0 | 1587_._22_._peg_._12 | -
rxn13783_c: DNA replication | => DNA replication | cytosol | - | (1587_._22_._peg_._1504 or 1587_._22_._peg_._2150) and 1587_._22_._peg_._1083 and 1587_._22_._peg_._1106 and 1587_._22_._peg_._1286 and 1587_._22_._peg_._1287 and 1587_._22_._peg_._1476 and 1587_._22_._peg_._1487 and 1587_._22_._peg_._1497 and 1587_._22_._peg_._1498 and 1587_._22_._peg_._1651 and 1587_._22_._peg_._189 and 1587_._22_._peg_._190 and 1587_._22_._peg_._193 and 1587_._22_._peg_._194 and 1587_._22_._peg_._196 and 1587_._22_._peg_._2049 and 1587_._22_._peg_._629 and 1587_._22_._peg_._635 and 1587_._22_._peg_._852 | -
rxn00771_c: ATP:D-ribose-5-phosphate 1-phosphotransferase | ATP + H+ + ribose-5-phosphate <=> ADP + Ribose 1,5-bisphosphate | cytosol | 2.7.1.18 | 1587_._22_._peg_._1781 | -
rxn10225_c: isohexadecanoyl-phosphatidate cytidylyltransferase | CTP + 1,2-diisohexadecanoyl-sn-glycerol 3-phosphate <=> PPi + H+ + CDP-1,2-diisohexadecanoylglycerol | cytosol | 2.7.7.41 | 1587_._22_._peg_._1147 | -
rxn03463_c: rxn03463 | CMP-N-acetylneuraminate + GT1a <=> CMP + H+ + GQ1 | cytosol | 2.4.99.8 | 1587_._22_._peg_._1076 | -
rxn03465_c: Acylneuraminyl hydrolase | Neu5Ac + GT1b <=> H2O + GQ1 | cytosol | 3.2.1.18 | 1587_._22_._peg_._1602 | -
rxn00816_c: Lactose galactohydrolase | H2O + LACT <=> D-Glucose + Galactose | cytosol | 3.2.1.108, 3.2.1.23 | 1587_._22_._peg_._910 or 1587_._22_._peg_._917 or 1587_._22_._peg_._909 or 1587_._22_._peg_._917 | -
rxn00223_c: D-glucose aldose-ketose-isomerase | D-Glucose <=> D-Fructose | cytosol | 5.3.1.5 | 1587_._22_._peg_._1789 | -
rxn00547_c: ATP:D-fructose 6-phosphotransferase | ATP + D-Fructose <=> ADP + H+ + D-fructose-6-phosphate | cytosol | 2.7.1.1, 2.7.1.4 | 1587_._22_._peg_._221 | -
rxn00557_c: ITP:D-fructose-6-phosphate 1-phosphotransferase | ITP + D-fructose-6-phosphate <=> H+ + IDP + D-fructose-1,6-bisphosphate | cytosol | 2.7.1.11 | 1587_._22_._peg_._157 or 1587_._22_._peg_._158 | -
rxn00556_c: UTP:D-fructose-6-phosphate 1-phosphotransferase | UTP + D-fructose-6-phosphate <=> UDP + H+ + D-fructose-1,6-bisphosphate | cytosol | 2.7.1.11 | 1587_._22_._peg_._157 or 1587_._22_._peg_._158 | -
rxn04043_c: ADP:D-fructose-6-phosphate 1-phosphotransferase | ADP + D-fructose-6-phosphate <=> AMP + 2 H+ + D-fructose-1,6-bisphosphate | cytosol | 2.7.1.146 | 1587_._22_._peg_._1991 | -
rxn00554_c: CTP:D-fructose-6-phosphate 1-phosphotransferase | CTP + D-fructose-6-phosphate <=> H+ + CDP + D-fructose-1,6-bisphosphate | cytosol | 2.7.1.11 | 1587_._22_._peg_._157 or 1587_._22_._peg_._158 | -
rxn00559_c: D-mannose-6-phosphate aldose-ketose-isomerase | D-mannose-6-phosphate <=> D-fructose-6-phosphate | cytosol | 5.3.1.8 | 1587_._22_._peg_._1796 | -
rxn00558_c: D-glucose-6-phosphate aldose-ketose-isomerase | D-glucose-6-phosphate <=> D-fructose-6-phosphate | cytosol | 5.3.1.9 | 1587_._22_._peg_._1789 | -
rxn00550_c: beta-D-fructose-2,6-bisphosphate 2-phosphohydrolase | H2O + D-Fructose 2,6-bisphosphate <=> Phosphate + 2 H+ + D-fructose-6-phosphate | cytosol | 3.1.3.46 | 1587_._22_._peg_._951 | -
rxn09978_c: beta-glucosidase (methyl-alpha-D-glucoside) | H2O + alpha-Methyl-D-glucoside <=> D-Glucose + Methanol | cytosol | 3.2.1.21 | 1587_._22_._peg_._1602 | -
rxn09979_c: beta-glucosidase | H2O + beta-Methylglucoside <=> D-Glucose + Methanol | cytosol | 3.2.1.21 | 1587_._22_._peg_._1602 | -
rxn03462_c: Gal-beta1->3GalNAc-beta1->4Gal-beta1->4Glc-beta1->1'Cer galactohydrolase | H2O + GA1 <=> Galactose + GA2 | cytosol | 3.2.1.23 | 1587_._22_._peg_._917 | -
rxn06752_c: rxn06752 | H2O + GM2 <=> Neu5Ac + GA2 | cytosol | 3.2.1.18 | 1587_._22_._peg_._1602 | -
rxn06394_c: rxn06394 | Neu5Ac + LacCer <=> H2O + GM3 | cytosol | 3.2.1.18 | 1587_._22_._peg_._1602 | -
rxn03467_c: rxn03467 | H2O + GT1b <=> Neu5Ac + GD1b | cytosol | 3.2.1.18 | 1587_._22_._peg_._1602 | -
rxn06760_c: rxn06760 | Neu5Ac + GM1 <=> H2O + GD1a | cytosol | 3.2.1.18 | 1587_._22_._peg_._1602 | -
rxn03185_c: rxn03185 | CMP-N-acetylneuraminate + GD1a <=> CMP + H+ + GT1b | cytosol | 2.4.99.8 | 1587_._22_._peg_._1076 | -
rxn06759_c: rxn06759 | CMP-N-acetylneuraminate + GM1 <=> CMP + H+ + GD1b | cytosol | 2.4.99.8 | 1587_._22_._peg_._1076 | -
rxn05814_c: ATP:nucleoside-phosphate phosphotransferase | ATP + Nucleoside phosphate <=> ADP + NDP | cytosol | 2.7.4.4 | 1587_._22_._peg_._1081 | -
rxn00953_c: L-Serine hydro-lyase (adding homocysteine) | L-Serine + Homocysteine <=> H2O + Cystathionine | cytosol | 4.2.1.22 | 1587_._22_._peg_._2327 or 1587_._22_._peg_._2327 | -
rxn08308_c: CDP-diacylglycerol synthetase (n-C14:1) | CTP + 1,2-ditetradec-7-enoyl-sn-glycerol 3-phosphate <=> PPi + H+ + CDP-1,2-ditetradec-7-enoylglycerol | cytosol | 2.7.7.41 | 1587_._22_._peg_._1147 | -
rxn05733_c: O3-acetyl-L-serine:thiosulfate 2-amino-2-carboxyethyltransferase (reducing, L-cysteine-forming) | H2S2O3 + O-Acetyl-L-serine + trdrd => Acetate + H+ + Sulfite + L-Cysteine + trdox | cytosol | 2.5.1.47, 2.5.1.49 | 1587_._22_._peg_._1169 | -
rxn00265_c: citrate oxaloacetate-lyase (forming acetate from the pro-S carboxymethyl group of citrate) | Citrate <=> Acetate + Oxaloacetate | cytosol | 4.1.3.6 | 1587_._22_._peg_._1552 or 1587_._22_._peg_._1551 or 1587_._22_._peg_._1553 | -
rxn02687_c: rxn02687 | NAD + (R)-Mandelate <=> NADH + H+ + Benzoylformate | cytosol | 1.1.1.379, 1.2.1.- | 1587_._22_._peg_._1628 | -
rxn03509_c: 2-Aryl-2-methylmalonate carboxy-lyase | H+ + 2-Aryl-2-methylmalonate <=> CO2 + 2-Arylpropionate | cytosol | 4.1.1.76 | 1587_._22_._peg_._651 or 1587_._22_._peg_._652 or 1587_._22_._peg_._653 | -
rxn02703_c: ATP:sedoheptulose 1-phosphotransferase | ATP + Volemulose <=> ADP + Sedoheptulose 1-phosphate | cytosol | 2.7.1.3 | 1587_._22_._peg_._2168 | -
rxn08521_c: reduced-riboflavin:NAD+ oxidoreductase | NADH + 2 H+ + Riboflavin <=> NAD + Reduced riboflavin | cytosol | 1.5.1.30, 1.5.1.41 | 1587_._22_._peg_._1071 or 1587_._22_._peg_._1073 | -
rxn10060_c: NAD kinase (dTTP) | NAD + TTP <=> NADP + H+ + dTDP | cytosol | 2.7.1.23 | 1587_._22_._peg_._1921 | -
rxn12638_c: methionyl aminopeptidase | H2O + gly-pro-L => Glycine + L-Proline | cytosol | - | 1587_._22_._peg_._1952 or 1587_._22_._peg_._1067 | -
rxn10222_c: isotetradecanoyl-phosphatidate cytidylyltransferase | CTP + 1,2-diisotetradecanoyl-sn-glycerol 3-phosphate <=> PPi + H+ + CDP-1,2-diisotetradecanoylglycerol | cytosol | 2.7.7.41 | 1587_._22_._peg_._1147 | -
rxn08792_c: lactate oxidation | L-Lactate + Ubiquinone-8 => Pyruvate + Ubiquinol-8 | cytosol | 1.1.2.3 | 1587_._22_._peg_._1561 or 1587_._22_._peg_._512 or 1587_._22_._peg_._882 | -
rxn03848_c: Biuret amidohydrolase | H2O + H+ + Biuret <=> CO2 + NH3 + Urea | cytosol | 3.5.1.84 | 1587_._22_._peg_._1660 or 1587_._22_._peg_._296 | -
rxn05450_c: 14-methyl-trans-pentadec-2-enoyl-ACP:NAD+ oxidoreductase (A-specific) | NADH + H+ + 14-methyl-trans-pentadec-2-enoyl-ACP => NAD + 14-methyl-pentadecanoyl-ACP | cytosol | 1.3.1.0 | 1587_._22_._peg_._12 | -
rxn03406_c: Undecaprenyl-diphospho-N-acetylmuramoyl-(N-acetylglucosamine)- | ATP + NH3 + Undecaprenyl-diphospho-N-acetylmuramoyl-(N-acetylglucosamine)-L-alanyl-D-glutamyl-L-lysyl-D-alanyl-D-alanine => ADP + Phosphate + H+ + Undecaprenyl-diphospho-N-acetylmuramoyl-(N-acetylglucosamine)-L-alanyl-D-glutaminyl-L-lysyl-D-alanyl-D-alanine | cytosol | 6.3.1.2 | 1587_._22_._peg_._902 | -
rxn05448_c: 10-methyl-trans-undec-2-enoyl-ACP:NAD+ oxidoreductase (A-specific) | NADH + H+ + 10-methyl-trans-undec-2-enoyl-ACP => NAD + 10-methyl-undecanoyl-ACP | cytosol | 1.3.1.0 | 1587_._22_._peg_._12 | -
rxn05425_c: 10-methyl-undecanoyl-ACP:malonyl-[acyl-carrier-protein] C-acyltransferase (decarboxylating) | Malonyl-acyl-carrierprotein- + 10-methyl-undecanoyl-ACP => CO2 + ACP + 12-methyl-3-oxo-tridecanoyl-ACP | cytosol | 2.3.1.0 | 1587_._22_._peg_._18 and 1587_._22_._peg_._22 | -
rxn05446_c: 6-methyl-trans-hept-2-enoyl-ACP:NAD+ oxidoreductase (A-specific) | NADH + H+ + 6-methyl-trans-hept-2-enoyl-ACP => NAD + 6-methyl-heptanoyl-ACP | cytosol | 1.3.1.0 | 1587_._22_._peg_._12 | -
rxn05417_c: 6-methyl-heptanoyl-ACP:malonyl-[acyl-carrier-protein] C-acyltransferase (decarboxylating) | Malonyl-acyl-carrierprotein- + 6-methyl-heptanoyl-ACP => CO2 + ACP + 8-methyl-3-oxo-nonanoyl-ACP | cytosol | 2.3.1.0 | 1587_._22_._peg_._18 and 1587_._22_._peg_._22 | -
rxn09562_c: guanylate kinase (GMP:dATP) | H+ + dATP + GMP <=> GDP + dADP | cytosol | - | 1587_._22_._peg_._1081 | -
rxn03282_c: rxn03282 | NAD + 5beta-Cholestane-3alpha,7alpha,26-triol <=> NADH + H+ + 3alpha,7alpha-Dihydroxy-5beta-cholestan-26-al | cytosol | 1.1.1.1 | 1587_._22_._peg_._2116 | -
rxn13784_c: RNA transcription | => RNA transcription | cytosol | - | 1587_._22_._peg_._1105 and 1587_._22_._peg_._1152 and 1587_._22_._peg_._1207 and 1587_._22_._peg_._187 and 1587_._22_._peg_._318 and 1587_._22_._peg_._319 and 1587_._22_._peg_._530 and 1587_._22_._peg_._531 and 1587_._22_._peg_._566 | -
rxn08306_c: CDP-diacylglycerol synthetase (n-C12:0) | CTP + 1,2-didodecanoyl-sn-glycerol 3-phosphate <=> PPi + H+ + CDP-1,2-didodecanoylglycerol | cytosol | 2.7.7.41 | 1587_._22_._peg_._1147 | -
rxn12643_c: aminopeptidase | H2O + Ala-Leu => L-Alanine + L-Leucine | cytosol | 3.4.13.18 | 1587_._22_._peg_._1952 or 1587_._22_._peg_._1067 | -
rxn10294_c: isotetradecanoyl-lipoteichoic acid synthesis (n=24), linked, unsubstituted | 24 CDPglycerol + Diglucosyl-1,2 diisotetradecanoylglycerol <=> 24 CMP + 24 H+ + Isotetradecanoyllipoteichoic acid (n=24), linked, unsubstituted | cytosol | 2.7.8.12 | 1587_._22_._peg_._2054 | -
rxn10321_c: isotetradecanoyl-lipoteichoic acid synthesis (n=24), unlinked, D-alanine substituted | 24 ATP + 24 D-Alanine + Isotetradecanoyllipoteichoic acid (n=24), linked, unsubstituted => 24 PPi + 24 AMP + 48 H+ + Isotetradecanoyllipoteichoic acid (n=24), linked, D-alanine substituted | cytosol | - | 1587_._22_._peg_._126 | -
rxn10303_c: isotetradecanoyl-lipoteichoic acid synthesis (n=24), linked, glucose substituted | 24 UDP-glucose + Isotetradecanoyllipoteichoic acid (n=24), linked, unsubstituted <=> 24 UDP + Isotetradecanoyllipoteichoic acid (n=24), linked, glucose substituted | cytosol | 2.4.1.52 | 1587_._22_._peg_._2062 | -
rxn05872_c: Secondary_alcohol:NAD+ oxidoreductase | NAD + Secondary alcohol <=> NADH + H+ + Ketone | cytosol | 1.1.1.1 | 1587_._22_._peg_._2116 | -
rxn13782_c: Protein biosynthesis | => Protein biosynthesis | cytosol | - | (1587_._22_._peg_._1811 or 1587_._22_._peg_._553) and 1587_._22_._peg_._1065 and 1587_._22_._peg_._1066 and 1587_._22_._peg_._1084 and 1587_._22_._peg_._1093 and 1587_._22_._peg_._1120 and 1587_._22_._peg_._1123 and 1587_._22_._peg_._1141 and 1587_._22_._peg_._1198 and 1587_._22_._peg_._1204 and 1587_._22_._peg_._1205 and 1587_._22_._peg_._1236 and 1587_._22_._peg_._1507 and 1587_._22_._peg_._1525 and 1587_._22_._peg_._1526 and 1587_._22_._peg_._1649 and 1587_._22_._peg_._1650 and 1587_._22_._peg_._1675 and 1587_._22_._peg_._1703 and 1587_._22_._peg_._1759 and 1587_._22_._peg_._188 and 1587_._22_._peg_._195 and 1587_._22_._peg_._197 and 1587_._22_._peg_._2044 and 1587_._22_._peg_._2045 and 1587_._22_._peg_._2046 and 1587_._22_._peg_._2129 and 1587_._22_._peg_._215 and 1587_._22_._peg_._430 and 1587_._22_._peg_._447 and 1587_._22_._peg_._451 and 1587_._22_._peg_._505 and 1587_._22_._peg_._521 and 1587_._22_._peg_._526 and 1587_._22_._peg_._536 and 1587_._22_._peg_._537 and 1587_._22_._peg_._539 and 1587_._22_._peg_._540 and 1587_._22_._peg_._541 and 1587_._22_._peg_._542 and 1587_._22_._peg_._543 and 1587_._22_._peg_._544 and 1587_._22_._peg_._545 and 1587_._22_._peg_._546 and 1587_._22_._peg_._547 and 1587_._22_._peg_._548 and 1587_._22_._peg_._549 and 1587_._22_._peg_._550 and 1587_._22_._peg_._551 and 1587_._22_._peg_._552 and 1587_._22_._peg_._554 and 1587_._22_._peg_._555 and 1587_._22_._peg_._556 and 1587_._22_._peg_._557 and 1587_._22_._peg_._558 and 1587_._22_._peg_._559 and 1587_._22_._peg_._563 and 1587_._22_._peg_._564 and 1587_._22_._peg_._565 and 1587_._22_._peg_._567 and 1587_._22_._peg_._572 and 1587_._22_._peg_._573 and 1587_._22_._peg_._595 and 1587_._22_._peg_._596 and 1587_._22_._peg_._609 and 1587_._22_._peg_._622 and 1587_._22_._peg_._684 and 1587_._22_._peg_._728 and 1587_._22_._peg_._756 and 1587_._22_._peg_._853 and 1587_._22_._peg_._863 and 1587_._22_._peg_._864 and 1587_._22_._peg_._879 and 1587_._22_._peg_._880 and 1587_._22_._peg_._891 | -
rxn08310_c: CDP-diacylglycerol synthetase (n-C16:1) | CTP + 1,2-dihexadec-9-enoyl-sn-glycerol 3-phosphate <=> PPi + H+ + CDP-1,2-dihexadec-9-enoylglycerol | cytosol | 2.7.7.41 | 1587_._22_._peg_._1147 | -
rxn10224_c: anteisopentadecanoyl-phosphatidate cytidylyltransferase | CTP + 1,2-dianteisopentadecanoyl-sn-glycerol 3-phosphate <=> PPi + H+ + CDP-1,2-dianteisopentadecanoylglycerol | cytosol | 2.7.7.41 | 1587_._22_._peg_._1147 | -
rxn02737_c: UDPglucosamine 4-epimerase | UDP-glucosamine <=> UDP-galactosamine | cytosol | 5.1.3.16 | 1587_._22_._peg_._908 | -
rxn08025_c: Arbutin 6-phosphate glucohydrolase | H2O + Arbutin-6P <=> D-glucose-6-phosphate + Quinol | cytosol | 3.2.1.86 | 1587_._22_._peg_._1602 or 1587_._22_._peg_._1607 or 1587_._22_._peg_._1616 or 1587_._22_._peg_._1617 or 1587_._22_._peg_._1618 or 1587_._22_._peg_._1819 or 1587_._22_._peg_._1820 or 1587_._22_._peg_._1821 or 1587_._22_._peg_._786 | -
rxn09992_c: 6-phospho-beta-glucosidase | H2O + Salicin-6P => D-glucose-6-phosphate + Saligenin | cytosol | - | 1587_._22_._peg_._1602 or 1587_._22_._peg_._1607 or 1587_._22_._peg_._1616 or 1587_._22_._peg_._1617 or 1587_._22_._peg_._1618 or 1587_._22_._peg_._1819 or 1587_._22_._peg_._1820 or 1587_._22_._peg_._1821 or 1587_._22_._peg_._786 | -
rxn01754_c: ATP:erythritol 4-phosphotransferase | ATP + Phycite <=> ADP + D-Erythritol 4-phosphate | cytosol | 2.7.1.27 | 1587_._22_._peg_._61 or 1587_._22_._peg_._62 or 1587_._22_._peg_._63 | -
rxn05460_c: 3-Oxooctodecanoyl-ACP:malonyl-[acyl-carrier-protein] C-acyltransferase (decarboxylating) | hexadecanoyl-acp + Malonyl-acyl-carrierprotein- => CO2 + ACP + 3-Oxooctodecanoyl-ACP | cytosol | 2.3.1.0 | 1587_._22_._peg_._18 and 1587_._22_._peg_._22 | -
rxn04132_c: rxn04132 | H2O + 5-Hydroxyisourate => CO2 + H+ + (R)-Allantoin | cytosol | - | - | -
rxn10296_c: anteisopentadecanoyl-lipoteichoic acid synthesis (n=24), linked, unsubstituted | 24 CDPglycerol + Diglucosyl-1,2 dianteisopentadecanoylglycerol <=> 24 CMP + 24 H+ + Anteisopentadecanoyllipoteichoic acid (n=24), linked, unsubstituted | cytosol | 2.7.8.12 | 1587_._22_._peg_._2054 | -
rxn10305_c: anteisopentadecanoyl-lipoteichoic acid synthesis (n=24), linked, glucose substituted | 24 UDP-glucose + Anteisopentadecanoyllipoteichoic acid (n=24), linked, unsubstituted <=> 24 UDP + Anteisopentadecanoyllipoteichoic acid (n=24), linked, glucose substituted | cytosol | 2.4.1.52 | 1587_._22_._peg_._2062 | -
rxn10323_c: anteisopentadecanoyl-lipoteichoic acid synthesis (n=24), unlinked, D-alanine substituted | 24 ATP + 24 D-Alanine + Anteisopentadecanoyllipoteichoic acid (n=24), linked, unsubstituted => 24 PPi + 24 AMP + 47 H+ + Anteisopentadecanoyllipoteichoic acid (n=24), linked, D-alanine substituted | cytosol | - | 1587_._22_._peg_._126 | -
rxn06197_c: ATP:protein-L-histidine N(pi)-phosphotransferase | ATP + Protein histidine <=> ADP + H+ + Protein N-pros-phosphohistidine | cytosol | 2.7.13.1 | 1587_._22_._peg_._1363 or 1587_._22_._peg_._1801 or 1587_._22_._peg_._2109 | -
rxn03380_c: L-Serine hydro-lyase (adding homocysteine) | L-Serine + Selenohomocysteine <=> H2O + Selenocystathionine | cytosol | 4.2.1.22 | 1587_._22_._peg_._2327 | -
rxn08312_c: CDP-diacylglycerol synthetase (n-C18:1) | CTP + 1,2-dioctadec-11-enoyl-sn-glycerol 3-phosphate <=> PPi + H+ + CDP-1,2-dioctadec-11-enoylglycerol | cytosol | 2.7.7.41 | 1587_._22_._peg_._1147 | -
rxn06750_c: rxn06750 | CMP-N-acetylneuraminate + GM2 <=> CMP + H+ + GD2 | cytosol | 2.4.99.8 | 1587_._22_._peg_._1076 | -
rxn08309_c: CDP-diacylglycerol synthetase (n-C16:0) | CTP + 1,2-dihexadecanoyl-sn-glycerol 3-phosphate <=> PPi + H+ + CDP-1,2-dihexadecanoylglycerol | cytosol | 2.7.7.41 | 1587_._22_._peg_._1147 | -
rxn05445_c: 4-methyl-trans-pent-2-enoyl-ACP:NAD+ oxidoreductase (A-specific) | NADH + H+ + 4-methyl-trans-pent-2-enoyl-ACP => NAD + 4-methyl-pentanoyl-ACP | cytosol | 1.3.1.0 | 1587_._22_._peg_._12 | -
rxn05413_c: 4-methyl-pentanoyl-ACP:malonyl-[acyl-carrier-protein] C-acyltransferase (decarboxylating) | Malonyl-acyl-carrierprotein- + 4-methyl-pentanoyl-ACP => CO2 + ACP + 6-methyl-3-oxo-heptanoyl-ACP | cytosol | 2.3.1.0 | 1587_._22_._peg_._18 and 1587_._22_._peg_._22 | -
rxn05449_c: 12-methyl-trans-tridec-2-enoyl-ACP:NAD+ oxidoreductase (A-specific) | NADH + H+ + 12-methyl-trans-tridec-2-enoyl-ACP => NAD + 12-methyl-tridecanoyl-ACP | cytosol | 1.3.1.0 | 1587_._22_._peg_._12 | -
rxn05429_c: 12-methyl-tridecanoyl-ACP:malonyl-[acyl-carrier-protein] C-acyltransferase (decarboxylating) | Malonyl-acyl-carrierprotein- + 12-methyl-tridecanoyl-ACP => CO2 + ACP + 14-methyl-3-oxo-pentadecanoyl-ACP | cytosol | 2.3.1.0 | 1587_._22_._peg_._18 and 1587_._22_._peg_._22 | -
rxn06870_c: [Protein]-L-serine epimerase | Protein serine <=> [Protein]-D-serine | cytosol | 5.1.1.16 | 1587_._22_._peg_._693 | -
rxn00773_c: ADP:D-ribose-5-phosphate adenylyltransferase | ADP + ribose-5-phosphate <=> Phosphate + ADPribose | cytosol | 2.7.7.35 | 1587_._22_._peg_._2065 | -
rxn10295_c: isopentadecanoyl-lipoteichoic acid synthesis (n=24), linked, unsubstituted | 24 CDPglycerol + Diglucosyl-1,2 diisopentadecanoylglycerol <=> 24 CMP + 24 H+ + Isopentadecanoyllipoteichoic acid (n=24), linked, unsubstituted | cytosol | 2.7.8.12 | 1587_._22_._peg_._2054 | -
rxn10304_c: isopentadecanoyl-lipoteichoic acid synthesis (n=24), linked, glucose substituted | 24 UDP-glucose + Isopentadecanoyllipoteichoic acid (n=24), linked, unsubstituted <=> 24 UDP + Isopentadecanoyllipoteichoic acid (n=24), linked, glucose substituted | cytosol | 2.4.1.52 | 1587_._22_._peg_._2062 | -
rxn10322_c: isopentadecanoyl-lipoteichoic acid synthesis (n=24), unlinked, D-alanine substituted | 24 ATP + 24 D-Alanine + Isopentadecanoyllipoteichoic acid (n=24), linked, unsubstituted => 24 PPi + 24 AMP + 48 H+ + Isopentadecanoyllipoteichoic acid (n=24), linked, D-alanine substituted | cytosol | - | 1587_._22_._peg_._126 | -
rxn06728_c: CMP-N-acetylneuraminate:alpha-N-acetylneuraminyl-2,3-beta-D-galactoside alpha-2,8-N-acetylneuraminyltransferase | CMP-N-acetylneuraminate + alpha-N-Acetylneuraminyl-2,3-beta-D-galactosyl-R <=> CMP + H+ + alpha-N-Acetylneuraminyl-2,8-alpha-N-acetylneuraminyl-2,3-beta-D- galactosyl-R | cytosol | 2.4.99.8 | 1587_._22_._peg_._1076 | -
rxn02391_c: Lysolecithin 2,3-acylmutase | 3-Lysolecithin <=> 2-Lysolecithin | cytosol | 5.4.1.1 | 1587_._22_._peg_._1836 | -
rxn10223_c: isopentadecanoyl-phosphatidate cytidylyltransferase | CTP + 1,2-diisopentadecanoyl-sn-glycerol 3-phosphate <=> PPi + H+ + CDP-1,2-diisopentadecanoylglycerol | cytosol | 2.7.7.41 | 1587_._22_._peg_._1147 | -
rxn01241_c: Dihydrolipoamide:NAD+ oxidoreductase | NAD + Dihydrolipoamide <=> NADH + H+ + Lipoamide | cytosol | 1.8.1.4 | 1587_._22_._peg_._1351 | -
rxn00608_c: 6-phospho-beta-D-glucosyl-(1->4)-D-glucose 6-phosphoglucohydrolase | H2O + cellobiose 6-phoshate => D-Glucose + D-glucose-6-phosphate | cytosol | 3.2.1.86 | (1587_._22_._peg_._1602 or 1587_._22_._peg_._1607 or 1587_._22_._peg_._1616 or 1587_._22_._peg_._1617 or 1587_._22_._peg_._1618 or 1587_._22_._peg_._1819 or 1587_._22_._peg_._1820 or 1587_._22_._peg_._1821 or 1587_._22_._peg_._786) or (1587_._22_._peg_._1602 or 1587_._22_._peg_._1607 or 1587_._22_._peg_._1616 or 1587_._22_._peg_._1617 or 1587_._22_._peg_._1618 or 1587_._22_._peg_._1819 or 1587_._22_._peg_._1820 or 1587_._22_._peg_._1821 or 1587_._22_._peg_._786) | -
rxn05447_c: 8-methyl-trans-non-2-enoyl-ACP:NAD+ oxidoreductase (A-specific) | NADH + H+ + 8-methyl-trans-non-2-enoyl-ACP => NAD + 8-methyl-nonanoyl-ACP | cytosol | 1.3.1.0 | 1587_._22_._peg_._12 | -
rxn05421_c: 8-methyl-nonanoyl-ACP:malonyl-[acyl-carrier-protein] C-acyltransferase (decarboxylating) | Malonyl-acyl-carrierprotein- + 8-methyl-nonanoyl-ACP => CO2 + ACP + 10-methyl-3-oxo-undecanoyl-ACP | cytosol | 2.3.1.0 | 1587_._22_._peg_._18 and 1587_._22_._peg_._22 | -
rxn10290_c: myristoyl-lipoteichoic acid synthesis (n=24), linked, unsubstituted | 24 CDPglycerol + Diglucosyl-1,2 dimyristoylglycerol <=> 24 CMP + 24 H+ + Myristoyllipoteichoic acid (n=24), linked, unsubstituted | cytosol | 2.7.8.12 | 1587_._22_._peg_._2054 | -
rxn10317_c: myristoyl-lipoteichoic acid synthesis (n=24), unlinked, D-alanine substituted | 24 ATP + 24 D-Alanine + Myristoyllipoteichoic acid (n=24), linked, unsubstituted => 24 PPi + 24 AMP + 50 H+ + Myristoyllipoteichoic acid (n=24), linked, D-alanine substituted | cytosol | - | 1587_._22_._peg_._126 | -
rxn10299_c: myristoyl-lipoteichoic acid synthesis (n=24), linked, glucose substituted | 24 UDP-glucose + Myristoyllipoteichoic acid (n=24), linked, unsubstituted <=> 24 UDP + Myristoyllipoteichoic acid (n=24), linked, glucose substituted | cytosol | 2.4.1.52 | 1587_._22_._peg_._2062 | -
rxn03409_c: Undecaprenyl-diphospho-N-acetylmuramoyl-(N-acetylglucosamine)- | ATP + NH3 + Undecaprenyl-diphospho-N-acetylmuramoyl--N-acetylglucosamine-L-ala-D-glu-meso-2-6-diaminopimeloyl-D-ala-D-ala => ADP + Phosphate + H+ + Undecaprenyl-diphospho-N-acetylmuramoyl-(N-acetylglucosamine)-L-alanyl-D-glutaminyl-meso-2,6-diaminopimeloyl-D-alanyl-D-alanine | cytosol | 6.3.1.2 | 1587_._22_._peg_._902 | -
rxn10192_c: CDP-glycerol:poly(glycerophosphate) glycerophosphotransferase | 45 CDPglycerol + N-Acetyl-beta-D-mannosaminyl-1,4-N-acetyl-D- glucosaminyldiphosphoundecaprenol <=> 45 CMP + 45 H+ + Prenol-45n teichoic acid | cytosol | 2.7.8.12 | 1587_._22_._peg_._2054 and 1587_._22_._peg_._2054 | -
rxn10193_c: Poly(glycerol-phosphate) alpha-glucosyltransferase | 45 UDP-glucose + Prenol-45n teichoic acid <=> 45 UDP + Prenol-45n teichoic acid-glucose substituted | cytosol | 2.4.1.52 | 1587_._22_._peg_._2062 | -
rxn10191_c: D-alanine-poly(phosphoribitol) ligase | 45 ATP + 45 D-Alanine + Prenol-45n teichoic acid => 45 PPi + 45 AMP + 90 H+ + Prenol-45n teichoic acid-alanine substituted | cytosol | 6.1.1.13 | 1587_._22_._peg_._126 and 1587_._22_._peg_._128 and 1587_._22_._peg_._129 | -
rxn10052_c: adenylate kinase (Inorganic triphosphate) | AMP + Triphosphate <=> ADP + PPi | cytosol | - | 1587_._22_._peg_._561 | -
rxn04133_c: rxn04133 | H2O + 5-Hydroxyisourate => CO2 + H+ + Allantoin | cytosol | - | - | -
rxn10289_c: palmitoyl-lipoteichoic acid synthesis (n=24), linked, unsubstituted | 24 CDPglycerol + Diglucosyl-1,2 dipalmitoylglycerol <=> 24 CMP + 24 H+ + Palmitoyllipoteichoic acid (n=24), linked, unsubstituted | cytosol | 2.7.8.12 | 1587_._22_._peg_._2054 | -
rxn10298_c: palmitoyl-lipoteichoic acid synthesis (n=24), linked, glucose substituted | 24 UDP-glucose + Palmitoyllipoteichoic acid (n=24), linked, unsubstituted <=> 24 UDP + Palmitoyllipoteichoic acid (n=24), linked, glucose substituted | cytosol | 2.4.1.52 | 1587_._22_._peg_._2062 | -
rxn10316_c: palmitoyl-lipoteichoic acid synthesis (n=24), unlinked, D-alanine substituted | 24 ATP + 24 D-Alanine + Palmitoyllipoteichoic acid (n=24), linked, unsubstituted => 24 PPi + 24 AMP + 48 H+ + Palmitoyllipoteichoic acid (n=24), linked, D-alanine substituted | cytosol | - | 1587_._22_._peg_._126 | -
rxn00231_c: Acetamide amidohydrolase | H2O + Acetamide => NH3 + Acetate | cytosol | 3.5.1.4 | 1587_._22_._peg_._2033 | -
rxn09296_c: hydrogen peroxide reductase (thioredoxin) | H2O2 + trdrd => 2 H2O + trdox | cytosol | 1.11.1.- | Thioredoxin | -
rxn05464_c: trans-Octodec-2-enoyl-ACP:NAD+ oxidoreductase (A-specific) | NADH + H+ + trans-Octodec-2-enoyl-ACP => NAD + Octodecanoyl-ACP | cytosol | 1.3.1.0 | 1587_._22_._peg_._12 | -
rxn08307_c: CDP-diacylglycerol synthetase (n-C14:0) | CTP + 1,2-ditetradecanoyl-sn-glycerol 3-phosphate <=> PPi + H+ + CDP-1,2-ditetradecanoylglycerol | cytosol | 2.7.7.41 | 1587_._22_._peg_._1147 | -
rxn00905_c: 2-dehydropantoate formaldehyde-lyase (3-methyl-2-oxobutanoate-forming) | 2-Dehydropantoate <=> Formaldehyde + 3-Methyl-2-oxobutanoate | cytosol | 2.1.2.11, 4.1.2.12 | 1587_._22_._peg_._933 | -
rxn03618_c: formaldehyde:NAD+ oxidoreductase (mycothiol-formylating) | NAD + Formaldehyde + Mycothiol <=> NADH + H+ + S-Formylmycothiol | cytosol | 1.2.1.-, 1.2.1.66 | 1587_._22_._peg_._1628 | -
rxn00137_c: Adenosine 3',5'-bisphosphate 3'-phosphohydrolase | H2O + Adenosine 3-5-bisphosphate => Phosphate + AMP | cytosol | 3.1.3.7 | - | -
rxn08815_c: Lysophospholipase L1 (2-acylglycerophosphoglycerol, n-C18:0) (periplasm) | H+ + ocdca + Glycerophosphoglycerol => H2O + 1-Acyl-sn-glycero-3-phosphoglycerol octadecanoyl | cytosol | 3.1.1.5 | - | -
rxn09163_c: Phospholipase A2 (phosphatidylglycerol, n-C18:0) (periplasm) | H+ + ocdca + 1-Acyl-sn-glycero-3-phosphoglycerol octadecanoyl => H2O + Phosphatidylglycerol dioctadecanoyl | cytosol | 3.1.1.4 | - | -
rxn10336_c: stearoyl-cardiolipin synthase | 2 Phosphatidylglycerol dioctadecanoyl => Glycerol + Stearoylcardiolipin (B. subtilis) | cytosol | - | - | -
rxn12224_c: 2-octaprenyl-6-methoxyphenol hydroxylase | O2 + 2-Octaprenyl-6-methoxyphenol => H2O + 2-Octaprenyl-6-methoxy-1,4-benzoquinone | cytosol | - | - | -
rxn12225_c: 2-octaprenylphenol hydroxylase | O2 + 2 2-Octaprenylphenol => 2 2-Octaprenyl-6-hydroxyphenol | cytosol | - | - | -
rxn10482_c: cob(II)yrinic acid a,c-diamide reductase | NAD + H+ + 2 Cob(I)yrinate diamide => NADH + 2 Cob(II)yrinate diamide | cytosol | - | - | -
rxn08843_c: Lysophospholipase L2 (2-acylglycerophosphoethanolamine, n-C18:0) | H+ + Glycerophosphoethanolamine + ocdca => H2O + 2-Acyl-sn-glycero-3-phosphoethanolamine (n-C18:0) | cytosol | 3.1.1.5 | - | -
rxn09135_c: Phospholipase A1 (phosphatidylethanolamine, n-C18:0) (periplasm) | H+ + ocdca + 2-Acyl-sn-glycero-3-phosphoethanolamine (n-C18:0) => H2O + phosphatidylethanolamine dioctadecanoyl | cytosol | 3.1.1.32 | - | -
rxn10197_c: TECA4S | H2O + 30 UDP-glucose + 30 UDP-N-acetyl-D-galactosamine => 30 UDP + 30 H+ + 30 UMP + tcam | cytosol | - | - | -
rxn03891_c: trans-hexaprenyltranstransferase | Isopentenyldiphosphate + all-trans-Hexaprenyl diphosphate => PPi + H+ + all-trans-Heptaprenyl diphosphate | cytosol | 2.5.1.-, 2.5.1.30 | - | -
rxn12008_c: rxn12008 | Isopentenyldiphosphate + all-trans-Heptaprenyl diphosphate => PPi + H+ + Farnesylfarnesylgeraniol | cytosol | 2.5.1.- | - | -
rxn11944_c: Methyltransferase | S-Adenosyl-L-methionine + Tetrahydropteroyltri-L-glutamate => S-Adenosyl-homocysteine + H+ + 5-Methyltetrahydropteroyltri-L-glutamate | cytosol | 2.1.1.- | 1587_._22_._peg_._2 | -
rxn04051_c: precorrin-6Y C5,15-methyltransferase (decarboxylating) | CO2 + 2 S-Adenosyl-homocysteine + H+ + Cobalt-precorrin 8 => 2 S-Adenosyl-L-methionine + Cobalt-precorrin 6B | cytosol | 2.1.1.132 | - | -
rxn10094_c: S-adenosylmethione:2-demethylmenaquinone methyltransferase | S-Adenosyl-L-methionine + 2-Demethylmenaquinone 8 => S-Adenosyl-homocysteine + H+ + Menaquinone 8 | cytosol | - | - | -
rxn13661_c: S-adenosylmethione:2-demthylmenaquinone methyltransferase (menaquinone 7) | S-Adenosyl-homocysteine + H+ + Menaquinone 7 => S-Adenosyl-L-methionine + 2dmmq7 | cytosol | - | - | -
rxn05267_c: 1,4-dihydroxy-2-naphthoate octaprenyltransferase | NADH + CO2 + PPi + H+ + 2dmmq7 => NAD + 1-4-Dihydroxy-2-naphthoate + all-trans-Heptaprenyl diphosphate | cytosol | - | - | -
rxn04046_c: Cobalt-precorrin-2 C(20)-methyltransferase | S-Adenosyl-homocysteine + Cobalt-precorrin 3 => S-Adenosyl-L-methionine + 2 H+ + Cobalt-precorrin 2 | cytosol | 2.1.1.151 | - | -
rxn04049_c: precorrin-5 C1-methyltransferase | S-Adenosyl-homocysteine + H+ + Acetaldehyde + Cobalt-precorrin 6 => H2O + S-Adenosyl-L-methionine + Cobalt-precorrin 5 | cytosol | 2.1.1.- | - | -
rxn08793_c: L-Lactate dehydrogenase (menaquinone) | L-Lactate + Menaquinone 8 => Pyruvate + Menaquinol 8 | cytosol | 1.1.2.3 | 1587_._22_._peg_._1561 or 1587_._22_._peg_._512 or 1587_._22_._peg_._882 | -
rxn06672_c: biotin-carboxyl-carrier-protein:carbon-dioxide ligase (ADP-forming) | ATP + H2CO3 + Holo-[carboxylase] <=> ADP + Phosphate + H+ + Carboxybiotin-carboxyl-carrier protein | cytosol | 6.3.4.14 | 1587_._22_._peg_._15 and 1587_._22_._peg_._17 | -
rxn06673_c: Acetyl-CoA:carbon-dioxide ligase (ADP-forming) | Acetyl-CoA + Carboxybiotin-carboxyl-carrier protein => Malonyl-CoA + Holo-[carboxylase] | cytosol | 6.4.1.2 | 1587_._22_._peg_._13 and 1587_._22_._peg_._14 | -